AGORA2 Campylobacter jejuni subsp jejuni 2008 831: genome-scale metabolic model of Campylobacter jejuni subsp jejuni 2008 831 (version 2.01)
AGORA2 reconstructs the metabolism of human-associated microbes: drafts from KBase/ModelSEED refined with the DEMETER pipeline (Heinken et al. 2023, PMID 36658342).

The model has 1369 reactions, 1400 metabolites and 695 genes. Metabolites by compartment: cytosol 1182, extracellular space 109, periplasm 109.

Subsystems (reactions, genes):
- Transport, periplasmatic: 208, 0
- Glycerophospholipid metabolism: 137, 36
- Exchange/demand reaction: 124, 105
- Fatty acid synthesis: 109, 8
- Nucleotide interconversion: 54, 31
- Lipopolysaccharide biosynthesis: 30, 20
- Folate metabolism: 29, 23
- Arginine and proline metabolism: 28, 30
- Cell wall biosynthesis: 25, 27
- Xenobiotics metabolism: 25, 18
- Valine, leucine, and isoleucine metabolism: 24, 16
- Methionine and cysteine metabolism: 21, 25
- Reactions with no subsystem: 20, 7
- Glycolysis/gluconeogenesis: 19, 20
- Ubiquinone and other terpenoid-quinone biosynthesis: 19, 8
- Citric acid cycle: 18, 21
- Peptide metabolism: 18, 3
- Biotin metabolism: 17, 7
- Lysine metabolism: 17, 22
- Histidine metabolism: 15, 14
- Terpenoid backbone biosynthesis: 15, 10
- Flavonoid, isoflavonoid, and polyphenol metabolism: 15, 10
- Pyruvate metabolism: 14, 18
- Vitamin B6 metabolism: 13, 11
- Glycine, serine, alanine, and threonine metabolism: 13, 15
- Tryptophan metabolism: 13, 17
- CoA synthesis: 12, 11
- NAD metabolism: 12, 11
- Purine catabolism: 11, 7
- Miscellaneous: 11, 14
- Vitamin B12 metabolism: 11, 2
- Aminosugar metabolism: 11, 17
- Purine synthesis: 11, 13
- Vitamin B2 metabolism: 11, 11
- Phenylalanine metabolism: 11, 14
- Thiamine metabolism: 10, 13
- Alanine and aspartate metabolism: 10, 14
- Pentose phosphate pathway: 9, 11
- Pyrimidine synthesis: 9, 12
- Glutamate metabolism: 9, 12
- Pyrimidine catabolism: 8, 6
- Propanoate metabolism: 8, 13
- Urea cycle: 8, 8
- Heme synthesis: 8, 8
- Beta-alanine metabolism: 7, 9
- Tyrosine metabolism: 7, 11
- Glyoxylate and dicarboxylate metabolism: 7, 8
- Pentose and glucuronate interconversions: 6, 8
- Sulfur metabolism: 6, 10
- Nucleotide sugar metabolism: 6, 9
- Glutathione metabolism: 5, 4
- Drug metabolism: 5, 2
- Inositol phosphate metabolism: 5, 5
- Unassigned: 5, 3
- Zeatin biosynthesis: 4, 4
- N-glycan degradation: 4, 4
- Atrazine degradation: 4, 3
- Phenylpropanoid biosynthesis: 4, 2
- Fructose and mannose metabolism: 4, 6
- O-glycan degradation: 4, 1
- Vitamin A metabolism: 4, 5
- Fatty acid oxidation: 3, 6
- Galactose metabolism: 3, 9
- Tetrahydrobiopterin metabolism: 3, 3
- Cholesterol metabolism: 3, 2
- Methane metabolism: 3, 2
- Bile acid metabolism: 3, 1
- Geraniol degradation: 3, 4
- Fatty acid biosynthesis: 3, 1
- Others: 3, 4
- ROS detoxification: 3, 9
- Benzoate degradation: 2, 2
- Toluene degradation: 2, 2
- Aminobenzoate degradation: 2, 3
- Steroid metabolism: 2, 2
- Nucleotide salvage pathway: 2, 4
- Squalene and cholesterol synthesis: 2, 3
- tRNA Charging: 2, 3
- Taurine and hypotaurine metabolism: 2, 4
- Histone phosphorylation: 2, 4
- Limonene and pinene degradation: 2, 2
- Selenoamino acid metabolism: 2, 2
- Plant polysaccharide degradation: 1, 1
- Transport, extracellular: 1, 0
- C5-branched dibasic acid metabolism: 1, 2
- Naphthalene degradation: 1, 1
- Cyanoamino acid metabolism: 1, 2
- Oxidative phosphorylation: 1, 2
- Carbon fixation in photosynthetic organisms: 1, 1
- Starch and sucrose metabolism: 1, 3
- Isoquinoline alkaloid biosynthesis: 1, 1
- Bile acid synthesis: 1, 2